Heme and Siroheme Biosynthesis in Bacillus anthracis str. 'Ames Ancestor'
Subsystem of Bacillus_anthracis_str._'Ames_Ancestor'_SEED_model (yw595/SEED), a genome-scale metabolic model of Bacillus anthracis str. 'Ames Ancestor'. It holds 12 reactions and 16 genes.

- 2 H+ + Siroheme <=> Sirohydrochlorin + Fe2+ in the cytosol. S-Adenosyl-L-methionine:uroporphyrin-III C-methyltransferase (EC 4.99.1.4), encoded by (peg.1637) or (peg.2276).
- Protoporphyrin + Fe2+ <=> Heme + 2 H+ in the cytosol. Protoporphyrin ferro-lyase (EC 4.99.1.1), encoded by (peg.1301) or (peg.1376).
- NADPH + H+ + L-Glutamyl-tRNA-Glu <=> NADP + L-Glutamate1-semialdehyde + tRNA-Glu in the cytosol. L-glutamate-semialdehyde: NADP+ (EC 1.2.1.70), encoded by peg.4645.
- 5-Aminolevulinate <=> L-Glutamate1-semialdehyde in the cytosol. (S)-4-Amino-5-oxopentanoate 4,5-aminomutase (EC 5.4.3.8), encoded by (peg.4640) or (peg.802).
- 2 5-Aminolevulinate => 2 H2O + H+ + Porphobilinogen in the cytosol. 5-Aminolevulinate hydro-lyase(adding 5-aminolevulinate and (EC 4.2.1.24), encoded by peg.4641.
- H2O + 4 Porphobilinogen => 4 NH3 + Hydroxymethylbilane in the cytosol. Porphobilinogen ammonia-lyase (polymerizing) (EC 4.3.1.8), encoded by peg.4643.
- Hydroxymethylbilane <=> H2O + UroporphyrinogenIII in the cytosol. Hydroxymethylbilane hydro-lyase(cyclizing) (EC 4.2.1.75), encoded by (peg.2277) or (peg.4642).
- 4 H+ + UroporphyrinogenIII <=> 4 CO2 + CoproporphyrinogenIII in the cytosol. Uroporphyrinogen-III carboxy-lyase (EC 4.1.1.37), encoded by peg.1300.
- 2 S-Adenosyl-L-methionine + CoproporphyrinogenIII <=> 2 CO2 + 2 L-Methionine + ProtoporphyrinogenIX + 2 5'-Deoxyadenosine in the cytosol. coproporphyrinogen-III:S-adenosyl-L-methionine (EC 1.3.99.22), encoded by peg.1123.
- 3 O2 + 2 ProtoporphyrinogenIX <=> 6 H2O + 2 Protoporphyrin in the cytosol. Protoporphyrinogen-IX:oxygen oxidoreductase (EC 1.3.3.4), encoded by (peg.1302) or (peg.2530).
- 2 S-Adenosyl-L-methionine + UroporphyrinogenIII <=> 2 S-Adenosyl-homocysteine + 2 H+ + Precorrin 2 in the cytosol. S-Adenosyl-L-methionine:uroporphyrin-III C-methyltransferase (EC 2.1.1.107), encoded by (peg.1636) or (peg.2277).
- 4 H+ + UroporphyrinogenI <=> 4 CO2 + CoproporphyrinogenI in the cytosol. Uroporphyrinogen I carboxy-lyase (EC 4.1.1.37), encoded by peg.1300.